Ether lipid metabolism in Candida albicans
Subsystem of candida_albicans (mohammadmirhakkak/Candida-albicans-microbiome-interaction), a genome-scale metabolic model of Candida albicans. It holds 15 reactions and 10 genes.
The model file names no subsystems; reactions are grouped by the subsystem or pathway that their identifiers have in BiGG, VMH, KEGG or MetaCyc, so a group may be only a fragment of its pathway.

- acetyl-CoA + 1-Alkyl-sn-glycero-3-phosphate <-> coenzyme A + 2-Acetyl-1-alkyl-sn-glycero-3-phosphate in the cytosol. Acetyl-CoA:1-alkyl-sn-glycero-3-phosphate 2-O-acetyltransferase, no gene assigned.
- H2O + 2-Acetyl-1-alkyl-sn-glycero-3-phosphate <-> phosphate + 1-O-alkyl-2-acetyl-sn-glycerol in the cytosol. 1-Alkyl-2-acetyl-sn-glycero-3-phosphate phosphohydrolase, no gene assigned.
- CDP-choline + 1-O-alkyl-2-acetyl-sn-glycerol <-> CMP + 2-Acetyl-1-alkyl-sn-glycero-3-phosphocholine in the cytosol. CDP-choline:1-alkyl-2-acetylglycerol cholinephosphotransferase, no gene assigned.
- H2O + O-1-Alk-1-enyl-2-acyl-sn-glycero-3-phosphoethanolamine <-> Carboxylate + 1-(1-Alkenyl)-sn-glycero-3-phosphoethanolamine in the cytosol. plasmenylethanolamine 2-acylhydrolase, encoded by CAALFM_C300400CA.
- H2O + 1-Organyl-2-acyl-sn-glycero-3-phosphocholine <-> Carboxylate + 1-Alkyl-2-lyso-sn-glycero-3-phosphocholine in the cytosol. plasmanylcholine 2-acylhydrolase, encoded by CAALFM_C300400CA.
- acyl-CoA + 1-Alkyl-2-lyso-sn-glycero-3-phosphocholine <-> coenzyme A + 1-Organyl-2-acyl-sn-glycero-3-phosphocholine in the cytosol. Acyl-CoA:1-alkyl-sn-glycero-3-phosphocholine O-acyltransferase, no gene assigned.
- CDP-choline + 1-Alkyl-2-acylglycerol <-> CMP + 1-Organyl-2-acyl-sn-glycero-3-phosphocholine in the cytosol. rxn07266, no gene assigned.
- B00002 + 2 H2O + 1-(1-Alkenyl)-sn-glycero-3-phosphoethanolamine <-> 2 aldehyde + sn-glycero-3-Phosphoethanolamine in the cytosol. 1-(1-alkenyl)-sn-glycero-3-phosphoethanolamine aldehydohydrolase, no gene assigned.
- H2O + O-1-Alk-1-enyl-2-acyl-sn-glycero-3-phosphoethanolamine <-> ethanolamine + 2-Acyl-1-(1-alkenyl)-sn-glycero-3-phosphate in the cytosol. rxn07262, encoded by PLD1.
- 4 Long-chain alcohol + Acylglycerone phosphate <-> 3 B00002 + 3 H2O + Long-chain acid anion + O-alkylglycerone phosphate in the cytosol. 1-Acyl-glycerone-3-phosphate:long-chain-alcohol O-3-phospho-2-oxopropanyltransferase, no gene assigned.
- NADP(+) + 1-Alkyl-sn-glycero-3-phosphate <-> NADPH + O-alkylglycerone phosphate in the cytosol. rxn06663, encoded by AYR1 or AYR2.
- CMP + O-1-Alk-1-enyl-2-acyl-sn-glycero-3-phosphoethanolamine <-> CDP-ethanolamine + 1-Alkenyl-2-acylglycerol in the cytosol. rxn07261, encoded by CAALFM_C702690CA.
- CDP-ethanolamine + 1-Alkyl-2-acylglycerol <-> CMP + 1-Alkyl-2-acylglycerophosphoethanolamine in the cytosol. CDPethanolamine:1-alkyl-2-acylglycerol ethanolaminephosphotransferase, encoded by CAALFM_C702690CA.
- acyl-CoA + 1-Alkyl-sn-glycero-3-phosphate <-> coenzyme A + 2-Acyl-1-alkyl-sn-glycero-3-phosphate in the cytosol. Acyl-CoA:1-alkyl-sn-glycero-3-phosphate 2-O-acyltransferase, encoded by CAALFM_CR04240CA.
- H2O + 2-Acyl-1-alkyl-sn-glycero-3-phosphate <-> phosphate + 1-Alkyl-2-acylglycerol in the cytosol. 1-Alkyl-2-acyl-sn-glycero-3-phosphate phosphohydrolase, encoded by DPP1 or DPP2 or SMP2 or DPP3.

Genes: CAALFM_C300400CA, PLD1, DPP1, DPP2, SMP2, DPP3, CAALFM_C702690CA, AYR1, AYR2, CAALFM_CR04240CA